One subsystem of SRR9220367.asm1 (Gibbons-Lab/2021_microbiome_course_data), a genome-scale metabolic model of an organism or community that the file does not name: 6 reactions and 4 genes.
The model file names no subsystems; reactions are grouped by the subsystem or pathway that their identifiers have in BiGG, VMH, KEGG or MetaCyc, so a group may be only a fragment of its pathway.

1. N-Acetylneuraminate pyruvate-lyase, EC 2.5.1.56
   N-Acetyl-D-mannosamine + H2O + Phosphoenolpyruvate <-> N-Acetylneuraminate + Phosphate  (cytosol)

2. Murein D,D-carboxypeptidase (murein5p3p) (periplasm), EC 3.4.16.4
   H2O + Two linked disacharide pentapeptide and tripeptide murein units (uncrosslinked, middle of chain) -> D-Alanine + Two linked disacharide tetrapeptide and tripeptide murein units (uncrosslinked, middle of chain)  (periplasm)

3. Murein polymerizing transglycosylase
   2 Undecaprenyl-diphospho-N-acetylmuramoyl-(N-acetylglucosamine)-L-ala-D-glu-meso-2,6-diaminopimeloyl-D-ala-D-ala [cytosol] -> 2 H+ [cytosol] + Two linked disacharide pentapeptide murein units (uncrosslinked, middle of chain) [periplasm] + 2 Undecaprenyl diphosphate [cytosol]
   Genes: k141_15_141 or k141_15_8 or k141_17_129 or k141_2_15 or (k141_15_141 and k141_17_129) or (k141_17_129 and k141_2_15)

4. Murein crosslinking transpeptidase 1A:(A2pm->D-ala) (periplasm)
   Two linked disacharide pentapeptide murein units (uncrosslinked, middle of chain) -> D-Alanine + Two disacharide linked murein units, pentapeptide crosslinked tetrapeptide (A2pm->D-ala) (middle of chain)  (periplasm)
   Genes: k141_15_141 or k141_15_8 or k141_2_15

5. Murein L,D-carboxypeptidase (murein5px4p) (periplasm), EC 3.4.17.13
   H2O + Two disacharide linked murein units, pentapeptide crosslinked tetrapeptide (A2pm->D-ala) (middle of chain) -> D-Alanyl-D-alanine + Two disacharide linked murein units, tripeptide crosslinked tetrapeptide (A2pm->D-ala) (middle of chain)  (periplasm)

6. Murein crosslinking transpeptidase 1B:(A2pm->A2pm) (periplasm)
   Two linked disacharide pentapeptide murein units (uncrosslinked, middle of chain) -> D-Alanyl-D-alanine + Two disacharide linked murein units, pentapeptide corsslinked tripeptide (A2pm->A2pm) (middle of chain)  (periplasm)
   Genes: k141_15_141 or k141_15_8 or k141_2_15

Genes: k141_15_141, k141_15_8, k141_2_15, k141_17_129

Subsystem: Murein Biosynthesis